Cardiolipin Biosynthesis CL(i-13:0/i-15:0/i-17:0/a-25:0) (SMP0058066, PW058991)

Organism: Homo sapiens
Category: Disease

Summary
Cardiolipin (CL) is an important component of the inner mitochondrial membrane where it constitutes about 20% of the total lipid composition. It is essential for the optimal function of numerous enzymes that are involved in mitochondrial energy metabolism. (Wikipedia) Cardiolipin biosynthesis occurs mainly in the mitochondria, but there also exists an alternative synthesis route for CDP-diacylglycerol that takes place in the endoplasmic reticulum. This second route may supplement this pathway. All membrane-localized enzymes are coloured dark green in the image. First, dihydroxyacetone phosphate (or glycerone phosphate) from glycolysis is used by the cytosolic enzyme glycerol-3-phosphate dehydrogenase [NAD(+)] to synthesize sn-glycerol 3-phosphate. Second, the mitochondrial outer membrane enzyme glycerol-3-phosphate acyltransferase esterifies an acyl-group to the sn-1 position of sn-glycerol 3-phosphate to form 1-acyl-sn-glycerol 3-phosphate (lysophosphatidic acid or LPA). Third, the enzyme 1-acyl-sn-glycerol-3-phosphate acyltransferase converts LPA into phosphatidic acid (PA or 1,2-diacyl-sn-glycerol 3-phosphate) by esterifying an acyl-group to the sn-2 position of the glycerol backbone. PA is then transferred to the inner mitochondrial membrane to continue cardiolipin synthesis. Fourth, magnesium-dependent phosphatidate cytidylyltransferase catalyzes the conversion of PA into CDP-diacylglycerol. Fifth, CDP-diacylglycerol--glycerol-3-phosphate 3-phosphatidyltransferase synthesizes phosphatidylglycerophosphate (PGP). Sixth, phosphatidylglycerophosphatase and protein-tyrosine phosphatase dephosphorylates PGP to form phosphatidylglycerol (PG). Last, cardiolipin synthase catalyzes the synthesis of cardiolipin by transferring a phosphatidyl group from a second CDP-diacylglycerol to PG. It requires a divalent metal cation cofactor. Newly synthesized cardiolipins undergo remodeling, a process carried out by the enzyme tafazzin. A mutated tafazzin gene disrupts this post-synthetic remodeling and causes Barth syndrome (BTHS), an X-linked human disease (PMID: 16973164). BTHS patients seem to lack acyl specificity and consequently, many potential cardiolipin species can exist (PMID: 16226238).

Reactions and transport
1. NADH + Dihydroxyacetone phosphate + Hydrogen Ion => NAD + Glycerol 3-phosphate; catalysed by Glycerol-3-phosphate dehydrogenase [NAD(+)], cytoplasmic (GPD1)
2. Isotridecanoyl-CoA + Glycerol 3-phosphate => Coenzyme A + LPA(i-13:0/0:0); catalysed by Glycerol-3-phosphate acyltransferase 1, mitochondrial (GPAM)
3. LPA(i-13:0/0:0) + Isopentadecanoyl-CoA => Coenzyme A + PA(i-13:0/i-15:0); catalysed by 1-acyl-sn-glycerol-3-phosphate acyltransferase epsilon (AGPAT5)
4. PA(i-13:0/i-15:0) + Cytidine triphosphate => CDP-DG(i-13:0/i-15:0) + Pyrophosphate; catalysed by Phosphatidate cytidylyltransferase 2 (CDS2); EC 2.7.7.41
5. CDP-DG(i-13:0/i-15:0) + Glycerol 3-phosphate => Cytidine monophosphate + PGP(i-13:0/i-15:0); catalysed by CDP-diacylglycerol--glycerol-3-phosphate 3-phosphatidyltransferase, mitochondrial (PGS1); EC 2.7.8.5
6. Water + PGP(i-13:0/i-15:0) => PG(i-13:0/i-15:0) + Phosphate; catalysed by Phosphatidylglycerophosphatase and protein-tyrosine phosphatase 1 (PTPMT1)
7. PG(i-13:0/i-15:0) + CDP-DG(i-17:0/a-25:0) => Cytidine monophosphate + CL(i-13:0/i-15:0/i-17:0/a-25:0); catalysed by Cardiolipin synthase (CRLS1)

Linked pathways
Glycolysis via Dihydroxyacetone phosphate

Proteins
Phosphatidate cytidylyltransferase 2 (CDS2, O95674); Cardiolipin synthase (CRLS1, Q9UJA2); CDP-diacylglycerol--glycerol-3-phosphate 3-phosphatidyltransferase, mitochondrial (PGS1, Q32NB8); Glycerol-3-phosphate acyltransferase 1, mitochondrial (GPAM, Q9HCL2); Glycerol-3-phosphate dehydrogenase [NAD(+)], cytoplasmic (GPD1, P21695); Phosphatidylglycerophosphatase and protein-tyrosine phosphatase 1 (PTPMT1, Q8WUK0); 1-acyl-sn-glycerol-3-phosphate acyltransferase epsilon (AGPAT5, Q9NUQ2)

Metabolites
CDP-DG(i-13:0/i-15:0); CDP-DG(i-17:0/a-25:0); CL(i-13:0/i-15:0/i-17:0/a-25:0); Coenzyme A; Cytidine monophosphate; Cytidine triphosphate; Dihydroxyacetone phosphate; Glycerol 3-phosphate; Hydrogen Ion; Isopentadecanoyl-CoA; Isotridecanoyl-CoA; LPA(i-13:0/0:0); NAD; NADH; PA(i-13:0/i-15:0); PG(i-13:0/i-15:0); PGP(i-13:0/i-15:0); Phosphate; Pyrophosphate; Water

References
PMID 16678169, PMID 21173190, PMID 22409430, PMID 18238778, PMID 16460752, PMID 24549054, PMID 7772607, PMID 14702039, PMID 17974005